A KEGG organism pathway
Organism: Herbaspirillum sp. meg3 (Prokaryotes > Bacteria > Betaproteobacteria > Herbaspirillum)
Derived from the reference map by orthology, which does not show that the pathway is active here.

[Reaction sequence 1]
(1) Catechol => cis,cis-Muconate. Catechol + Oxygen <=> cis,cis-Muconate (R00817, EC 1.13.11.1). Catalysed by catechol 1,2-dioxygenase: catA (hmeg3_01290).
(2) cis,cis-Muconate <=> (S)-5-Oxo-2,5-dihydrofuran-2-acetate (R06989, EC 5.5.1.1). Catalysed by muconate cycloisomerase: hmeg3_01300.
(3) (S)-5-Oxo-2,5-dihydrofuran-2-acetate <=> 2-Oxo-2,3-dihydrofuran-5-acetate (R06990, EC 5.3.3.4). Catalysed by muconolactone D-isomerase: catC (hmeg3_01295).
(4) 2-Oxo-2,3-dihydrofuran-5-acetate => 3-Oxoadipate. 2-Oxo-2,3-dihydrofuran-5-acetate + H2O <=> 3-Oxoadipate (R02991, EC 3.1.1.24). Catalysed by 3-oxoadipate enol-lactonase: hmeg3_01225, pcaD (hmeg3_01285).

[Reaction sequence 2 (genes listed for only part of it)]
(1) Catechol => 2-Hydroxymuconate semialdehyde. Reaction R00816. No gene is listed for this step.
(2) 2-Hydroxymuconate semialdehyde => 2-Hydroxymuconate. 2-Hydroxymuconate semialdehyde + NAD+ + H2O <=> 2-Hydroxymuconate + NADH + H+ (R02762, EC 1.2.1.85). Catalysed by aminomuconate-semialdehyde/2-hydroxymuconate-6-semialdehyde dehydrogenase: hmeg3_19545.
(3) 2-Hydroxymuconate <=> gamma-Oxalocrotonate (R03966, EC 5.3.2.6). Catalysed by 4-oxalocrotonate tautomerase: hmeg3_07245.
(4) gamma-Oxalocrotonate => 2-Hydroxy-2,4-pentadienoate. gamma-Oxalocrotonate <=> 2-Hydroxy-2,4-pentadienoate + CO2 (R02602, EC 4.1.1.77). Catalysed by 2-oxo-3-hexenedioate decarboxylase: hmeg3_19570.
(5) 2-Hydroxy-2,4-pentadienoate => 4-Hydroxy-2-oxopentanoate. 2-Hydroxy-2,4-pentadienoate + H2O <=> 4-Hydroxy-2-oxopentanoate (R02601, EC 4.2.1.80). Catalysed by 2-keto-4-pentenoate hydratase: hmeg3_19555.
(6) 4-Hydroxy-2-oxopentanoate => Pyruvate + Acetaldehyde. Acetaldehyde + Pyruvate <=> 4-Hydroxy-2-oxopentanoate (R00750, EC 4.1.3.39). Catalysed by 4-hydroxy 2-oxovalerate aldolase: dmpG (hmeg3_19565).
(7) Acetaldehyde => Acetyl-CoA. Acetaldehyde + CoA + NAD+ <=> Acetyl-CoA + NADH + H+ (R00228, EC 1.2.1.10). Catalysed by acetaldehyde dehydrogenase: hmeg3_19560.
(8) New starting compound: 4-Methylcatechol => 2-Hydroxy-5-methyl-cis,cis-muconic semialdehyde. Reaction R05295. No gene is listed for this step.
(9) 2-Hydroxy-5-methyl-cis,cis-muconic semialdehyde => 2-Hydroxy-5-methyl-cis,cis-muconate. 2-Hydroxy-5-methyl-cis,cis-muconic semialdehyde + NAD+ + H2O <=> 2-Hydroxy-5-methyl-cis,cis-muconate + NADH + H+ (R05353, EC 1.2.1.85). Catalysed by aminomuconate-semialdehyde/2-hydroxymuconate-6-semialdehyde dehydrogenase: hmeg3_19545.
(10) 2-Hydroxy-5-methyl-cis,cis-muconate <=> 2-Oxo-5-methyl-cis-muconate (R05389, EC 5.3.2.6). Catalysed by 4-oxalocrotonate tautomerase: hmeg3_07245.
(11) 2-Oxo-5-methyl-cis-muconate => 2-Hydroxy-cis-hex-2,4-dienoate. 2-Oxo-5-methyl-cis-muconate <=> 2-Hydroxy-cis-hex-2,4-dienoate + CO2 (R05374, EC 4.1.1.77). Catalysed by 2-oxo-3-hexenedioate decarboxylase: hmeg3_19570.
(12) 2-Hydroxy-cis-hex-2,4-dienoate => 4-Hydroxy-2-oxohexanoic acid. Reaction R05864. No gene is listed for this step.
(13) 4-Hydroxy-2-oxohexanoic acid => Pyruvate + Propanal. Reaction R05298. No gene is listed for this step.
(14) Propanal => Propanoyl-CoA. Reaction R09097. No gene is listed for this step.

[Further reactions]
p-Tolualdehyde => Toluate. p-Tolualdehyde + NADP+ + H2O <=> Toluate + NADPH + H+ (R05289, EC 1.2.1.28). Catalysed by benzaldehyde dehydrogenase (NAD): hmeg3_23610.
2-Methylbenzaldehyde => o-Toluate. 2-Methylbenzaldehyde + NADP+ + H2O <=> o-Toluate + NADPH + H+ (R05663, EC 1.2.1.28). Catalysed by benzaldehyde dehydrogenase (NAD): hmeg3_23610.
3-Methylbenzaldehyde => m-Methylbenzoate. 3-Methylbenzaldehyde + NADP+ + H2O <=> m-Methylbenzoate + NADPH + H+ (R05664, EC 1.2.1.28). Catalysed by benzaldehyde dehydrogenase (NAD): hmeg3_23610.
Benzaldehyde => Benzoate. Benzaldehyde + NAD+ + H2O <=> Benzoate + NADH + H+ (R01419, EC 1.2.1.28). Catalysed by benzaldehyde dehydrogenase (NAD): hmeg3_23610.
4-Methylcatechol => 3-Methyl-cis,cis-hexadienedioate. 4-Methylcatechol + Oxygen <=> 3-Methyl-cis,cis-hexadienedioate (R05299, EC 1.13.11.1). Catalysed by catechol 1,2-dioxygenase: catA.
3-Methyl-cis,cis-hexadienedioate <=> 3-Methylmuconolactone (R09229, EC 5.5.1.1). Catalysed by muconate cycloisomerase: hmeg3_01300.
3,4-Dihydroxybenzoate => 3-Carboxy-cis,cis-muconate. 3,4-Dihydroxybenzoate + Oxygen <=> 3-Carboxy-cis,cis-muconate (R01631, EC 1.13.11.3). Catalysed by protocatechuate 3,4-dioxygenase, alpha subunit: hmeg3_01235; protocatechuate 3,4-dioxygenase, beta subunit: pcaH (hmeg3_01240).
3-Carboxy-cis,cis-muconate => 2-Carboxy-2,5-dihydro-5-oxofuran-2-acetate. 2-Carboxy-2,5-dihydro-5-oxofuran-2-acetate <=> 3-Carboxy-cis,cis-muconate (R03307, EC 5.5.1.2). Catalysed by 3-carboxy-cis,cis-muconate cycloisomerase: hmeg3_01230, hmeg3_16355.
2-Carboxy-2,5-dihydro-5-oxofuran-2-acetate => 2-Oxo-2,3-dihydrofuran-5-acetate. 2-Carboxy-2,5-dihydro-5-oxofuran-2-acetate <=> 2-Oxo-2,3-dihydrofuran-5-acetate + CO2 (R03470, EC 4.1.1.44). Catalysed by 4-carboxymuconolactone decarboxylase: hmeg3_23770, hmeg3_24495.
4-Hydroxybenzoate => 3,4-Dihydroxybenzoate. 4-Hydroxybenzoate + Oxygen + NADPH + H+ <=> 3,4-Dihydroxybenzoate + NADP+ + H2O (R01298, EC 1.14.13.2). Catalysed by p-hydroxybenzoate 3-monooxygenase: hmeg3_01255.
3-Hydroxybenzaldehyde => 3-Hydroxybenzoate. 3-Hydroxybenzaldehyde + NAD+ + H2O <=> 3-Hydroxybenzoate + NADH + H+ (R07667, EC 1.2.1.28). Catalysed by benzaldehyde dehydrogenase (NAD): hmeg3_23610.
Phenol => 4-Hydroxybenzoate. 4-Hydroxybenzoate <=> Phenol + CO2 (R01238, EC 4.1.1.61). Catalysed by flavin prenyltransferase: hmeg3_04010.
epsilon-Caprolactone => 6-Hydroxyhexanoic acid. epsilon-Caprolactone + H2O <=> 6-Hydroxyhexanoic acid (R03751, EC 3.1.1.17). Catalysed by gluconolactonase: hmeg3_24050.
2-Chloromaleylacetate => 2-Maleylacetate. 2-Chloromaleylacetate + NADH <=> 2-Maleylacetate + NAD+ + Cl- (R05355, EC 1.3.1.32). Catalysed by maleylacetate reductase: hmeg3_15055.
1-Hydroxymethylnaphthalene => 1-Naphthaldehyde. 1-Hydroxymethylnaphthalene + NAD+ <=> 1-Naphthaldehyde + NADH + H+ (R06917, EC 1.1.1.1). Catalysed by S-(hydroxymethyl)glutathione dehydrogenase / alcohol dehydrogenase: hmeg3_12860; alcohol dehydrogenase, propanol-preferring: hmeg3_11490.
(2-Naphthyl)methanol => 2-Naphthaldehyde. (2-Naphthyl)methanol + NAD+ <=> 2-Naphthaldehyde + NADH + H+ (R06927, EC 1.1.1.1). Catalysed by S-(hydroxymethyl)glutathione dehydrogenase / alcohol dehydrogenase: hmeg3_12860; alcohol dehydrogenase, propanol-preferring: hmeg3_11490.
2-Bromomaleylacetate => 2-Maleylacetate. 2-Bromomaleylacetate + NADH + H+ <=> 2-Maleylacetate + NAD+ + Bromide (R07781, EC 1.3.1.32). Catalysed by maleylacetate reductase: hmeg3_15055.

The pathway described above: Degradation of aromatic compounds - Herbaspirillum sp. meg3
KEGG pathway hee01220
Class: Pathway map

[Modules complete in this genome]
Catechol ortho-cleavage, catechol => 3-oxoadipate (M00568)
